One subsystem of Gut microbiome atlas model msp_1327, a genome-scale metabolic model of Peptostreptococcus stomatis (metagenomic species pangenome msp_1327): 7 reactions.
The model file names no subsystems; reactions are grouped by the subsystem or pathway that their identifiers have in BiGG, VMH, KEGG or MetaCyc, so a group may be only a fragment of its pathway.

reaction | equation | compartment | EC | gene rule | PMID
(S)-Lactate:ferricytochrome-c 2-oxidoreductase | 2 Cytochrome c3+ + L-Lactate → Pyruvate + 2 H+ + 2 Cytochrome c2+ | cytosol | 1.1.2.3 | - | -
Pyruvate:oxygen 2-oxidoreductase (phosphorylating) | O2 + Phosphate + Pyruvate + 2 H+ → CO2 + H2O2 + Acetylphosphate | cytosol | 1.2.3.3 | - | -
(R)-Lactate:NAD+ oxidoreductase | NADH + Pyruvate + H+ → NAD + D-Lactate | cytosol | 1.1.1.28 | - | -
ATP:pyruvate,orthophosphate phosphotransferase | PPi + AMP + Phosphoenolpyruvate → ATP + Phosphate + Pyruvate + H+ | cytosol | 2.7.9.1 | - | -
Acetyl-CoA hydrolase | H2O + Acetyl-CoA → CoA + Acetate + H+ | cytosol | 3.1.2.1 | - | -
Acetyl-CoA:propanoate CoA-transferase | Acetyl-CoA + Propionate ⇌ Acetate + Propionyl-CoA | cytosol | 2.8.3.1 | - | -
NTP:pyruvate O2-phosphotransferase | Phosphoenolpyruvate + NDP → Pyruvate + NTP | cytosol | 2.7.1.40 | - | -

Subsystem: Pyruvate metabolism